85963.7 (emmamglass/PATHGENN): Ether lipid metabolism
Organism: Helicobacter pylori J99
3 reactions and 2 genes.
The model file names no subsystems; reactions are grouped by the subsystem or pathway that their identifiers have in BiGG, VMH, KEGG or MetaCyc, so a group may be only a fragment of its pathway.
Identifiers like hmr:Hipma_0927 are KEGG genes, often of other species, which seem to stand in for this genome's matching genes.

1. R07385, EC 3.1.4.4
   Plasmenylethanolamine + H2O ⇌ Aminoethanol + 2-Acyl-1-(1-alkenyl)-sn-glycero-3-phosphate + H+  (cytosol)
   Genes: hmr:Hipma_0927

2. Plasmanylcholine 2-acylhydrolase, EC 3.1.1.4
   1-Radyl-2-acyl-sn-glycero-3-phosphocholine + H2O ⇌ Carboxylic acid + 1-Alkyl-sn-glycero-3-phosphocholine + H+  (cytosol)
   Genes: hpa:HPAG1_0475

3. Plasmenylethanolamine 2-acylhydrolase, EC 3.1.1.4
   H2O + Plasmenylethanolamine ⇌ 1-Alkenylglycerophosphoethanolamine + Carboxylic acid + H+  (cytosol)
   Genes: hpa:HPAG1_0475